SRR9219980.asm1 (Gibbons-Lab/2021_microbiome_course_data): Respiratory chain
Organism: an organism or community that the file does not name
3 reactions and 9 genes.
The model file names no subsystems; reactions are grouped by the subsystem or pathway that their identifiers have in BiGG, VMH, KEGG or MetaCyc, so a group may be only a fragment of its pathway.

- Hydrogen [extracellular space] + 2 H+ [cytosol] + Menaquinone 6 [cytosol] → 2 H+ [extracellular space] + Menaquinol 6 [cytosol]. HYDA1, encoded by k141_188_7.
- D-Lactate + Menaquinone 6 → Menaquinol 6 + Pyruvate in the cytosol. LDH D1, encoded by k141_51_12.
- 3 H+ [cytosol] + Menaquinone 6 [cytosol] + Nicotinamide adenine dinucleotide phosphate - reduced [cytosol] → 2 H+ [extracellular space] + Menaquinol 6 [cytosol] + Nicotinamide adenine dinucleotide phosphate [cytosol]. NDH 1, encoded by k141_188_20 and k141_188_21 and k141_188_23 and k141_188_24 and k141_188_27 and k141_188_28 and k141_188_30.

Genes: k141_188_7, k141_51_12, k141_188_20, k141_188_21, k141_188_23, k141_188_24, k141_188_27, k141_188_28, k141_188_30